AGORA 1.03 Desulfovibrio piger ATCC 29098: Vitamin B6 metabolism
Organism: Desulfovibrio piger ATCC 29098
7 reactions and 7 genes.

reaction | equation | compartment | EC | gene rule | PMID
4HTHRS: 4-Hydroxy-L-threonine synthase | H2O + O-Phospho-4-hydroxy-L-threonine → 4-Hydroxy-L-threonine + phosphate | cytosol | 4.2.3, 4.2.3.1 | 411464.8.peg.2120 | -
AMOPBHL: 4-hydroxythreonine-4-phosphate dehydrogenase | 2-Amino-3-oxo-4-phosphonooxybutyrate + H+ → 3-Amino-2-oxopropyl phosphate + CO2 | cytosol | - | - | -
E4PD: Erythrose 4-phosphate dehydrogenase | D-Erythrose 4-phosphate + H2O + NAD+ ⇌ 4-Phospho-D-erythronate + 2 H+ + NADH | cytosol | 1.2.1.72 | 411464.8.peg.1566 or 411464.8.peg.2142 | -
PLPS: Pyridoxine biosynthesis glutamine amidotransferase | Glyceraldehyde 3-phosphate + L-glutamine + D-ribulose 5-phosphate(2-) → L-glutamate(1-) + 3 H2O + H+ + phosphate + Pyridoxal 5-phosphate | cytosol | - | 411464.8.peg.1179 or 411464.8.peg.1185 or 411464.8.peg.2487 | -
PYDAMK: Pyridoxamine Kinase | ATP + Pyridoxamine → ADP + H+ + Pyridoxamine 5-phosphate | cytosol | 2.7.1.35 | 411464.8.peg.2102 | -
PYDXK: Pyridoxal Kinase | ATP + Pyridoxal → ADP + H+ + Pyridoxal 5-phosphate | cytosol | 2.7.1.35 | 411464.8.peg.2102 | -
PYDXNK: Pyridoxine Kinase | ATP + Pyridoxine → ADP + H+ + Pyridoxine 5-phosphate | cytosol | 2.7.1.35 | 411464.8.peg.2102 | -